Transport, periplasmatic in Serratia liquefaciens ATCC 27592 (part 2 of 2)
Subsystem of AGORA2 Serratia liquefaciens ATCC 27592, a genome-scale metabolic model of Serratia liquefaciens ATCC 27592, version 2.01. It holds 415 reactions.

209. Glycyl-L-glutamine transport via ABC system, periplasmatic
   ATP [cytosol] + Glycyl-L-glutamine [periplasm] + Water [cytosol] => ADP [cytosol] + Glycyl-L-glutamine [cytosol] + proton [cytosol] + hydrogenphosphate [cytosol]

210. Glycyl-L-glutamate diffusion extracellular to periplasm
   Glycyl-L-glutamate [extracellular space] <=> Glycyl-L-glutamate [periplasm]

211. Glycyl-L-glutamate transport via ABC system, periplasmatic
   ATP [cytosol] + Glycyl-L-glutamate [periplasm] + Water [cytosol] => ADP [cytosol] + Glycyl-L-glutamate [cytosol] + proton [cytosol] + hydrogenphosphate [cytosol]

212. Glycylleucine diffusion extracellular to periplasm
   Glycylleucine [extracellular space] <=> Glycylleucine [periplasm]

213. Transport of Glycylleucine by the Apical Pept1 Amino Acid Transporters, periplasmatic
   Glycylleucine [periplasm] + proton [periplasm] => Glycylleucine [cytosol] + proton [cytosol]

214. Glycyl-L-methionine diffusion extracellular to periplasm
   Glycyl-L-methionine [extracellular space] <=> Glycyl-L-methionine [periplasm]

215. Glycyl-L-methionine transport via ABC system, periplasmatic
   ATP [cytosol] + Glycyl-L-methionine [periplasm] + Water [cytosol] => ADP [cytosol] + Glycyl-L-methionine [cytosol] + proton [cytosol] + hydrogenphosphate [cytosol]

216. Glycylphenylalanine diffusion extracellular to periplasm
   Glycylphenylalanine [extracellular space] <=> Glycylphenylalanine [periplasm]

217. Glycyl-L-phenylalanine transport via ABC system, periplasmatic
   ATP [cytosol] + Glycylphenylalanine [periplasm] + Water [cytosol] => ADP [cytosol] + Glycylphenylalanine [cytosol] + proton [cytosol] + hydrogenphosphate [cytosol]

218. Glycylproline diffusion extracellular to periplasm
   Glycylproline [extracellular space] <=> Glycylproline [periplasm]

219. Glycyl-L-proline transport via ABC system, periplasmatic
   ATP [cytosol] + Glycylproline [periplasm] + Water [cytosol] => ADP [cytosol] + Glycylproline [cytosol] + proton [cytosol] + hydrogenphosphate [cytosol]

220. Glycyl-L-tyrosine diffusion extracellular to periplasm
   Glycyl-L-tyrosine [extracellular space] <=> Glycyl-L-tyrosine [periplasm]

221. Glycyl-L-tyrosine transport via ABC system, periplasmatic
   ATP [cytosol] + Glycyl-L-tyrosine [periplasm] + Water [cytosol] => ADP [cytosol] + Glycyl-L-tyrosine [cytosol] + proton [cytosol] + hydrogenphosphate [cytosol]

222. Glycine diffusion extracellular to periplasm
   Glycine [extracellular space] <=> Glycine [periplasm]

223. Glycine Reversible Transport via Proton Symport, periplasmatic
   Glycine [periplasm] + proton [periplasm] <=> Glycine [cytosol] + proton [cytosol]

224. Guanine diffusion extracellular to periplasm
   Guanine [extracellular space] <=> Guanine [periplasm]

225. guanine transport in via proton symport, periplasmatic
   Guanine [periplasm] + proton [periplasm] => Guanine [cytosol] + proton [cytosol]

226. Water diffusion extracellular to periplasm
   Water [extracellular space] <=> Water [periplasm]

227. H2O Transport via Diffusion, periplasmatic
   Water [periplasm] <=> Water [cytosol]

228. Hexadecanoate (n-C16:0) diffusion extracellular to periplasm
   Hexadecanoate (n-C16:0) [extracellular space] <=> Hexadecanoate (n-C16:0) [periplasm]

229. Hexadecanoate transport via proton symport, periplasmatic
   proton [periplasm] + Hexadecanoate (n-C16:0) [periplasm] => proton [cytosol] + Hexadecanoate (n-C16:0) [cytosol]

230. hexanesulfonate diffusion extracellular to periplasm
   hexanesulfonate [extracellular space] <=> hexanesulfonate [periplasm]

231. hexanesulfonate transport via ABC system, periplasmatic
   ATP [cytosol] + Water [cytosol] + hexanesulfonate [periplasm] => ADP [cytosol] + proton [cytosol] + hexanesulfonate [cytosol] + hydrogenphosphate [cytosol]

232. Mercury (Hg+2) ABC transporter, periplasmatic
   ATP [cytosol] + Water [cytosol] + Hg2+ [cytosol] => ADP [cytosol] + proton [cytosol] + Hg2+ [periplasm] + hydrogenphosphate [cytosol]

233. Hg2+ diffusion extracellular to periplasm
   Hg2+ [extracellular space] <=> Hg2+ [periplasm]

234. L-histidine diffusion extracellular to periplasm
   L-histidine [extracellular space] <=> L-histidine [periplasm]

235. L-histidine transport via ABC system, periplasmatic, EC 3.6.3.21
   ATP [cytosol] + Water [cytosol] + L-histidine [periplasm] => ADP [cytosol] + proton [cytosol] + L-histidine [cytosol] + hydrogenphosphate [cytosol]

236. Hypoxanthine diffusion extracellular to periplasm
   Hypoxanthine [extracellular space] <=> Hypoxanthine [periplasm]

237. Hypoxanthine transport irreversible, periplasmatic
   Hypoxanthine [periplasm] => Hypoxanthine [cytosol]

238. proton diffusion extracellular to periplasm
   proton [extracellular space] <=> proton [periplasm]

239. L-isoleucine diffusion extracellular to periplasm
   L-isoleucine [extracellular space] <=> L-isoleucine [periplasm]

240. L-isoleucine transport via ABC system, periplasmatic
   ATP [cytosol] + Water [cytosol] + L-isoleucine [periplasm] => ADP [cytosol] + proton [cytosol] + L-isoleucine [cytosol] + hydrogenphosphate [cytosol]

241. L-isoleucine reversible transport via proton symport, periplasmatic
   proton [periplasm] + L-isoleucine [periplasm] <=> proton [cytosol] + L-isoleucine [cytosol]

242. myo-inositol diffusion extracellular to periplasm
   myo-inositol [extracellular space] <=> myo-inositol [periplasm]

243. Transport of Inositol via Proton Symport, periplasmatic
   proton [periplasm] + myo-inositol [periplasm] <=> proton [cytosol] + myo-inositol [cytosol]

244. Inosine diffusion extracellular to periplasm
   Inosine [extracellular space] <=> Inosine [periplasm]

245. Inosine Transport in via Proton Symport, Reversible, periplasmatic
   proton [periplasm] + Inosine [periplasm] <=> proton [cytosol] + Inosine [cytosol]

246. Isethionic acid diffusion extracellular to periplasm
   Isethionic acid [extracellular space] <=> Isethionic acid [periplasm]

247. isethionate transport via ABC system, periplasmatic
   ATP [cytosol] + Water [cytosol] + Isethionic acid [periplasm] => ADP [cytosol] + proton [cytosol] + Isethionic acid [cytosol] + hydrogenphosphate [cytosol]

248. D-lactate diffusion extracellular to periplasm
   D-lactate [extracellular space] <=> D-lactate [periplasm]

249. D-Lactate Transport via Proton Symport, periplasmatic
   proton [periplasm] + D-lactate [periplasm] <=> proton [cytosol] + D-lactate [cytosol]

250. Na+ lactate / malate H+ antiporter, periplasmatic
   proton [cytosol] + D-lactate [periplasm] + L-malate [cytosol] + Sodium [periplasm] <=> proton [periplasm] + D-lactate [cytosol] + L-malate [periplasm] + Sodium [cytosol]

251. malate-H+/na1[c]-lactate antiporter, periplasmatic
   2 proton [periplasm] + L-lactate [cytosol] + L-malate [periplasm] + Sodium [cytosol] <=> 2 proton [cytosol] + L-lactate [periplasm] + L-malate [cytosol] + Sodium [periplasm]

252. L-lactate diffusion extracellular to periplasm
   L-lactate [extracellular space] <=> L-lactate [periplasm]

253. L-lactate reversible transport via proton symport irreversible, periplasmatic
   proton [periplasm] + L-lactate [periplasm] => proton [cytosol] + L-lactate [cytosol]

254. L-lactate reversible transport reversible, periplasmatic
   L-lactate [periplasm] <=> L-lactate [cytosol]

255. na1[c]/malate symporter, periplasmatic
   L-malate [periplasm] + Sodium [periplasm] <=> L-malate [cytosol] + Sodium [cytosol]

256. (S)-malate(2-) diffusion extracellular to periplasm
   L-malate [extracellular space] <=> L-malate [periplasm]

257. L malate transport in via proton symport, periplasmatic
   proton [periplasm] + L-malate [periplasm] => proton [cytosol] + L-malate [cytosol]

258. Lactose diffusion extracellular to periplasm
   Lactose [extracellular space] <=> Lactose [periplasm]

259. Lactose transport via proton symport, periplasmatic
   proton [periplasm] + Lactose [periplasm] <=> proton [cytosol] + Lactose [cytosol]

260. L-cysteate(1-) diffusion extracellular to periplasm
   L-cysteate(1-) [extracellular space] <=> L-cysteate(1-) [periplasm]

261. L-cysteate transport via ABC system, periplasmatic
   L-cysteate(1-) [periplasm] + ATP [cytosol] + Water [cytosol] => L-cysteate(1-) [cytosol] + ADP [cytosol] + proton [cytosol] + hydrogenphosphate [cytosol]

262. L-leucine diffusion extracellular to periplasm
   L-leucine [extracellular space] <=> L-leucine [periplasm]

263. L-leucine transport via ABC system, periplasmatic
   ATP [cytosol] + Water [cytosol] + L-leucine [periplasm] => ADP [cytosol] + proton [cytosol] + L-leucine [cytosol] + hydrogenphosphate [cytosol]

264. L-leucine reversible transport via proton symport, periplasmatic
   proton [periplasm] + L-leucine [periplasm] <=> proton [cytosol] + L-leucine [cytosol]

265. L-Lyxose diffusion extracellular to periplasm
   L-Lyxose [extracellular space] <=> L-Lyxose [periplasm]

266. L-lyxose transport via ABC system, periplasmatic
   ATP [cytosol] + Water [cytosol] + L-Lyxose [periplasm] => ADP [cytosol] + proton [cytosol] + L-Lyxose [cytosol] + hydrogenphosphate [cytosol]

267. Maltohexaose diffusion extracellular to periplasm
   Maltohexaose [extracellular space] <=> Maltohexaose [periplasm]

268. maltohexaose transport via ABC system, periplasmatic
   ATP [cytosol] + Water [cytosol] + Maltohexaose [periplasm] => ADP [cytosol] + proton [cytosol] + Maltohexaose [cytosol] + hydrogenphosphate [cytosol]

269. maltotriose diffusion extracellular to periplasm
   maltotriose [extracellular space] <=> maltotriose [periplasm]

270. Maltotriose transport via ABC system, periplasmatic, EC 3.6.3
   ATP [cytosol] + Water [cytosol] + maltotriose [periplasm] => ADP [cytosol] + proton [cytosol] + maltotriose [cytosol] + hydrogenphosphate [cytosol]

271. Maltose diffusion extracellular to periplasm
   Maltose [extracellular space] <=> Maltose [periplasm]

272. maltose transport via ABC system, periplasmatic, EC 3.6.3.19
   ATP [cytosol] + Water [cytosol] + Maltose [periplasm] => ADP [cytosol] + proton [cytosol] + Maltose [cytosol] + hydrogenphosphate [cytosol]

273. maltose transport via PEP:Pyr PTS, periplasmatic
   Maltose [periplasm] + Phosphoenolpyruvate [cytosol] => Maltose 6-phosphate [cytosol] + Pyruvate [cytosol]

274. mannotriose (beta-1,4) diffusion extracellular to periplasm
   mannotriose (beta-1,4) [extracellular space] <=> mannotriose (beta-1,4) [periplasm]

275. mannotriose transport via ABC transporter, periplasmatic
   ATP [cytosol] + Water [cytosol] + mannotriose (beta-1,4) [periplasm] => ADP [cytosol] + proton [cytosol] + mannotriose (beta-1,4) [cytosol] + hydrogenphosphate [cytosol]

276. D-Mannose diffusion extracellular to periplasm
   D-Mannose [extracellular space] <=> D-Mannose [periplasm]

277. mannose transport via ABC transporter, periplasmatic
   ATP [cytosol] + Water [cytosol] + D-Mannose [periplasm] => ADP [cytosol] + proton [cytosol] + D-Mannose [cytosol] + hydrogenphosphate [cytosol]

278. D-mannose transport via PEP:Pyr PTS, periplasmatic
   D-Mannose [periplasm] + Phosphoenolpyruvate [cytosol] => D-Mannose 6-phosphate [cytosol] + Pyruvate [cytosol]

279. Melibiose diffusion extracellular to periplasm
   Melibiose [extracellular space] <=> Melibiose [periplasm]

280. melibiose transport via ABC system (import), periplasmatic
   ATP [cytosol] + Water [cytosol] + Melibiose [periplasm] => ADP [cytosol] + proton [cytosol] + Melibiose [cytosol] + hydrogenphosphate [cytosol]

281. L-methionyl-L-alanine diffusion extracellular to periplasm
   L-methionyl-L-alanine [extracellular space] <=> L-methionyl-L-alanine [periplasm]

282. L-methionyl-L-alanine transport via ABC system, periplasmatic
   ATP [cytosol] + Water [cytosol] + L-methionyl-L-alanine [periplasm] => ADP [cytosol] + proton [cytosol] + L-methionyl-L-alanine [cytosol] + hydrogenphosphate [cytosol]

283. L-methionine-R-sulfoxide diffusion extracellular to periplasm
   L-methionine-R-sulfoxide [extracellular space] <=> L-methionine-R-sulfoxide [periplasm]

284. L-methionine R-oxide transport via ABC system, periplasmatic
   ATP [cytosol] + Water [cytosol] + L-methionine-R-sulfoxide [periplasm] => ADP [cytosol] + proton [cytosol] + L-methionine-R-sulfoxide [cytosol] + hydrogenphosphate [cytosol]

285. L-Methionine Sulfoxide diffusion extracellular to periplasm
   L-Methionine Sulfoxide [extracellular space] <=> L-Methionine Sulfoxide [periplasm]

286. L-methionine S-oxide transport via ABC system, periplasmatic
   ATP [cytosol] + Water [cytosol] + L-Methionine Sulfoxide [periplasm] => ADP [cytosol] + proton [cytosol] + L-Methionine Sulfoxide [cytosol] + hydrogenphosphate [cytosol]

287. D-Methionine diffusion extracellular to periplasm
   D-Methionine [extracellular space] <=> D-Methionine [periplasm]

288. D-methionine transport via ABC system, periplasmatic
   ATP [cytosol] + Water [cytosol] + D-Methionine [periplasm] => ADP [cytosol] + proton [cytosol] + D-Methionine [cytosol] + hydrogenphosphate [cytosol]

289. L-methionine diffusion extracellular to periplasm
   L-methionine [extracellular space] <=> L-methionine [periplasm]

290. L-methionine transport via ABC system, periplasmatic
   ATP [cytosol] + Water [cytosol] + L-methionine [periplasm] => ADP [cytosol] + proton [cytosol] + L-methionine [cytosol] + hydrogenphosphate [cytosol]

291. magnesium diffusion extracellular to periplasm
   magnesium [extracellular space] <=> magnesium [periplasm]

292. magnesium transport via ABC system, periplasmatic
   ATP [cytosol] + Water [cytosol] + magnesium [periplasm] => ADP [cytosol] + proton [cytosol] + magnesium [cytosol] + hydrogenphosphate [cytosol]

293. magnesium transport in/out via permease (no H+), periplasmatic
   magnesium [cytosol] <=> magnesium [periplasm]

294. Mn2+ diffusion extracellular to periplasm
   Mn2+ [extracellular space] <=> Mn2+ [periplasm]

295. manganese transport via ABC system, periplasmatic
   ATP [cytosol] + Water [cytosol] + Mn2+ [periplasm] => ADP [cytosol] + proton [cytosol] + Mn2+ [cytosol] + hydrogenphosphate [cytosol]

296. manganese transport in via proton symport, periplasmatic
   proton [periplasm] + Mn2+ [periplasm] => proton [cytosol] + Mn2+ [cytosol]

297. D-Mannitol diffusion extracellular to periplasm
   D-Mannitol [extracellular space] <=> D-Mannitol [periplasm]

298. mannitol transport via PEP:Pyr PTS, periplasmatic
   D-Mannitol [periplasm] + Phosphoenolpyruvate [cytosol] => D-Mannitol 1-phosphate [cytosol] + Pyruvate [cytosol]

299. 3-(n-Morpholino)Propanesulfonic Acid diffusion extracellular to periplasm
   3-(n-Morpholino)Propanesulfonic Acid [extracellular space] <=> 3-(n-Morpholino)Propanesulfonic Acid [periplasm]

300. MOPS transport via ABC system, periplasmatic
   ATP [cytosol] + Water [cytosol] + 3-(n-Morpholino)Propanesulfonic Acid [periplasm] => ADP [cytosol] + proton [cytosol] + 3-(n-Morpholino)Propanesulfonic Acid [cytosol] + hydrogenphosphate [cytosol]

301. methanesulfonate diffusion extracellular to periplasm
   methanesulfonate [extracellular space] <=> methanesulfonate [periplasm]

302. methanesulfonate transport via ABC system (periplasm), periplasmatic
   ATP [cytosol] + Water [cytosol] + methanesulfonate [periplasm] => ADP [cytosol] + proton [cytosol] + methanesulfonate [cytosol] + hydrogenphosphate [cytosol]

303. Sodium diffusion extracellular to periplasm
   Sodium [extracellular space] <=> Sodium [periplasm]

304. sodium transport out via proton antiport, periplasmatic
   proton [periplasm] + Sodium [cytosol] => proton [cytosol] + Sodium [periplasm]

305. Transport of Ammonium ion, periplasmatic
   Ammonium [periplasm] <=> Ammonium [cytosol]

306. Ammonium diffusion extracellular to periplasm
   Ammonium [extracellular space] <=> Ammonium [periplasm]

307. nickel diffusion extracellular to periplasm
   nickel [extracellular space] <=> nickel [periplasm]

308. nickel transport via ABC system, periplasmatic
   ATP [cytosol] + Water [cytosol] + nickel [periplasm] => ADP [cytosol] + proton [cytosol] + nickel [cytosol] + hydrogenphosphate [cytosol]

309. NMN diffusion extracellular to periplasm
   NMN [extracellular space] <=> NMN [periplasm]

310. NMN permease, periplasmatic
   NMN [periplasm] => NMN [cytosol]

311. Nitrite diffusion extracellular to periplasm
   Nitrite [extracellular space] <=> Nitrite [periplasm]

312. nitrite transport in via proton symport, reversible, periplasmatic
   proton [periplasm] + Nitrite [periplasm] <=> proton [cytosol] + Nitrite [cytosol]

313. Nitrate diffusion extracellular to periplasm
   Nitrate [extracellular space] <=> Nitrate [periplasm]

314. nitrate transport in via proton symport, periplasmatic
   proton [periplasm] + Nitrate [periplasm] => proton [cytosol] + Nitrate [cytosol]

315. O2 diffusion extracellular to periplasm
   O2 [extracellular space] <=> O2 [periplasm]

316. O2 Transport (Diffusion), periplasmatic
   O2 [periplasm] <=> O2 [cytosol]

317. octadecanoate (n-C18:0) diffusion extracellular to periplasm
   octadecanoate (n-C18:0) [extracellular space] <=> octadecanoate (n-C18:0) [periplasm]

318. Octadecanoate transport via proton symport, periplasmatic
   proton [periplasm] + octadecanoate (n-C18:0) [periplasm] => proton [cytosol] + octadecanoate (n-C18:0) [cytosol]

319. Oxalate secretion by diffusion, periplasmatic
   oxalate(2-) [cytosol] => oxalate(2-) [periplasm]

320. oxalate(2-) diffusion extracellular to periplasm
   oxalate(2-) [extracellular space] <=> oxalate(2-) [periplasm]

321. phenylacetate diffusion extracellular to periplasm
   phenylacetate [extracellular space] <=> phenylacetate [periplasm]

322. phenylacetate transport in via proton symporter, periplasmatic
   proton [periplasm] + phenylacetate [periplasm] <=> proton [cytosol] + phenylacetate [cytosol]

323. Lead diffusion extracellular to periplasm
   Lead [extracellular space] <=> Lead [periplasm]

324. Lead (Pb+2) ABC transporter, periplasmatic
   ATP [cytosol] + Water [cytosol] + Lead [cytosol] => ADP [cytosol] + proton [cytosol] + Lead [periplasm] + hydrogenphosphate [cytosol]

325. L-phenylalanine diffusion extracellular to periplasm
   L-phenylalanine [extracellular space] <=> L-phenylalanine [periplasm]

326. L-phenylalanine reversible transport via proton symport, periplasmatic
   proton [periplasm] + L-phenylalanine [periplasm] <=> proton [cytosol] + L-phenylalanine [cytosol]

327. phosphate transport via ABC system, periplasmatic
   ATP [cytosol] + Water [cytosol] + hydrogenphosphate [periplasm] => ADP [cytosol] + proton [cytosol] + 2 hydrogenphosphate [cytosol]

328. PIt6b irreversible, periplasmatic
   proton [periplasm] + hydrogenphosphate [periplasm] => proton [cytosol] + hydrogenphosphate [cytosol]

329. PIt7ir, periplasmatic
   3 Sodium [periplasm] + hydrogenphosphate [periplasm] => 3 Sodium [cytosol] + hydrogenphosphate [cytosol]

330. hydrogenphosphate diffusion extracellular to periplasm
   hydrogenphosphate [extracellular space] <=> hydrogenphosphate [periplasm]

331. (R)-Pantothenate diffusion extracellular to periplasm
   (R)-Pantothenate [extracellular space] <=> (R)-Pantothenate [periplasm]

332. Pantothenate sodium symporter, periplasmatic
   Sodium [periplasm] + (R)-Pantothenate [periplasm] => Sodium [cytosol] + (R)-Pantothenate [cytosol]

333. propionate diffusion extracellular to periplasm
   Propionate [extracellular space] <=> Propionate [periplasm]

334. propionate transport in via proton symport irreversible, periplasmatic
   proton [periplasm] + Propionate [periplasm] => proton [cytosol] + Propionate [cytosol]

335. Propionate transport via proton symport reversible, periplasmatic
   proton [cytosol] + Propionate [cytosol] <=> proton [periplasm] + Propionate [periplasm]

336. Diphosphate exporter, periplasmatic
   Diphosphate [cytosol] => Diphosphate [periplasm]

337. Diphosphate diffusion extracellular to periplasm
   Diphosphate [extracellular space] <=> Diphosphate [periplasm]

338. Phenylpropanoate diffusion extracellular to periplasm
   Phenylpropanoate [extracellular space] <=> Phenylpropanoate [periplasm]

339. 3-phenylpropionate transport via proton symport, reversible, periplasmatic
   proton [periplasm] + Phenylpropanoate [periplasm] <=> proton [cytosol] + Phenylpropanoate [cytosol]

340. L-proline diffusion extracellular to periplasm
   L-proline [extracellular space] <=> L-proline [periplasm]

341. Transport of Proline via Pat4, periplasmatic
   L-proline [periplasm] <=> L-proline [cytosol]

342. L-proline transport via ABC system, periplasmatic
   ATP [cytosol] + Water [cytosol] + L-proline [periplasm] => ADP [cytosol] + proton [cytosol] + hydrogenphosphate [cytosol] + L-proline [cytosol]

343. L proline transport in via proton symport, periplasmatic
   proton [periplasm] + L-proline [periplasm] => proton [cytosol] + L-proline [cytosol]

344. Na+/Proline-L Symporter, periplasmatic
   Sodium [periplasm] + L-proline [periplasm] => Sodium [cytosol] + L-proline [cytosol]

345. Pyridoxamine diffusion extracellular to periplasm
   Pyridoxamine [extracellular space] <=> Pyridoxamine [periplasm]

346. Pyridoxamine transport via ECF transporter, periplasmatic
   ATP [cytosol] + Water [cytosol] + Pyridoxamine [periplasm] => ADP [cytosol] + proton [cytosol] + hydrogenphosphate [cytosol] + Pyridoxamine [cytosol]

347. Pyridoxine diffusion extracellular to periplasm
   Pyridoxine [extracellular space] <=> Pyridoxine [periplasm]

348. Pyridoxine transport via ECF transporter, periplasmatic
   ATP [cytosol] + Water [cytosol] + Pyridoxine [periplasm] => ADP [cytosol] + proton [cytosol] + hydrogenphosphate [cytosol] + Pyridoxine [cytosol]

349. Pyridoxal diffusion extracellular to periplasm
   Pyridoxal [extracellular space] <=> Pyridoxal [periplasm]

350. Pyridoxal transport via ECF transporter, periplasmatic
   ATP [cytosol] + Water [cytosol] + Pyridoxal [periplasm] => ADP [cytosol] + proton [cytosol] + hydrogenphosphate [cytosol] + Pyridoxal [cytosol]

351. Raffinose diffusion extracellular to periplasm
   Raffinose [extracellular space] <=> Raffinose [periplasm]

352. raffinose transport via ABC system (import), periplasmatic
   ATP [cytosol] + Water [cytosol] + Raffinose [periplasm] => ADP [cytosol] + proton [cytosol] + hydrogenphosphate [cytosol] + Raffinose [cytosol]

353. D-ribose diffusion extracellular to periplasm
   D-ribose [extracellular space] <=> D-ribose [periplasm]

354. D-ribose transport via ABC system, periplasmatic, EC 3.6.3.17
   ATP [cytosol] + Water [cytosol] + D-ribose [periplasm] => ADP [cytosol] + proton [cytosol] + hydrogenphosphate [cytosol] + D-ribose [cytosol]

355. D-ribose transport out via ABC system, periplasmatic
   ATP [cytosol] + Water [cytosol] + D-ribose [cytosol] => ADP [cytosol] + proton [cytosol] + hydrogenphosphate [cytosol] + D-ribose [periplasm]

356. Salicin diffusion extracellular to periplasm
   Salicin [extracellular space] <=> Salicin [periplasm]

357. salicin transport via PEP:Pyr PTS, periplasmatic
   Phosphoenolpyruvate [cytosol] + Salicin [periplasm] => Pyruvate [cytosol] + Salicin 6-phosphate [cytosol]

358. D-glucitol diffusion extracellular to periplasm
   D-glucitol [extracellular space] <=> D-glucitol [periplasm]

359. D sorbitol transport via PEPPyr PTS, periplasmatic
   Phosphoenolpyruvate [cytosol] + D-glucitol [periplasm] => Pyruvate [cytosol] + D-Sorbitol 6-phosphate [cytosol]

360. D sorbitol transport in via proton symport, periplasmatic
   proton [periplasm] + D-glucitol [periplasm] <=> proton [cytosol] + D-glucitol [cytosol]

361. D-serine diffusion extracellular to periplasm
   D-serine [extracellular space] <=> D-serine [periplasm]

362. d_Serine transport via proton symport, periplasmatic
   proton [periplasm] + D-serine [periplasm] <=> proton [cytosol] + D-serine [cytosol]

363. L-serine diffusion extracellular to periplasm
   L-serine [extracellular space] <=> L-serine [periplasm]

364. L-serine reversible transport via proton symport, periplasmatic
   proton [periplasm] + L-serine [periplasm] <=> proton [cytosol] + L-serine [cytosol]

365. sulfate diffusion extracellular to periplasm
   sulfate [extracellular space] <=> sulfate [periplasm]

366. sulfate transport in via proton symport, periplasmatic
   proton [periplasm] + sulfate [periplasm] <=> proton [cytosol] + sulfate [cytosol]

367. sulfate transport via ABC system, periplasmatic, EC 3.6.3.25
   ATP [cytosol] + Water [cytosol] + sulfate [periplasm] => ADP [cytosol] + proton [cytosol] + hydrogenphosphate [cytosol] + sulfate [cytosol]

368. Spermidine diffusion extracellular to periplasm
   Spermidine [extracellular space] <=> Spermidine [periplasm]

369. spermidine transport via ABC system, periplasmatic, EC 3.6.3.31
   ATP [cytosol] + Water [cytosol] + Spermidine [periplasm] => ADP [cytosol] + proton [cytosol] + hydrogenphosphate [cytosol] + Spermidine [cytosol]

370. spermidine excretion (cytosol to extracellular), periplasmatic
   Spermidine [cytosol] => Spermidine [periplasm]

371. Dopamine transport out via proton symport, periplasmatic
   proton [cytosol] + Serotonin [cytosol] => proton [periplasm] + Serotonin [periplasm]

372. serotonin(1+) diffusion extracellular to periplasm
   Serotonin [extracellular space] <=> Serotonin [periplasm]

373. Stachyose diffusion extracellular to periplasm
   Stachyose [extracellular space] <=> Stachyose [periplasm]

374. stachyose transport via ABC system (import), periplasmatic
   ATP [cytosol] + Water [cytosol] + Stachyose [periplasm] => ADP [cytosol] + proton [cytosol] + hydrogenphosphate [cytosol] + Stachyose [cytosol]

375. Sucrose diffusion extracellular to periplasm
   Sucrose [extracellular space] <=> Sucrose [periplasm]

376. sucrose transport via PEP:Pyr PTS, periplasmatic
   Phosphoenolpyruvate [cytosol] + Sucrose [periplasm] => Pyruvate [cytosol] + Sucrose 6-phosphate [cytosol]

377. sulfoacetate diffusion extracellular to periplasm
   sulfoacetate [extracellular space] <=> sulfoacetate [periplasm]

378. sulfoacetate transport via ABC system, periplasmatic
   ATP [cytosol] + Water [cytosol] + sulfoacetate [periplasm] => ADP [cytosol] + proton [cytosol] + hydrogenphosphate [cytosol] + sulfoacetate [cytosol]

379. Taurine diffusion extracellular to periplasm
   Taurine [extracellular space] <=> Taurine [periplasm]

380. taurine transport via ABC system, periplasmatic, EC 3.6.3.36
   ATP [cytosol] + Water [cytosol] + Taurine [periplasm] => ADP [cytosol] + proton [cytosol] + hydrogenphosphate [cytosol] + Taurine [cytosol]

381. Thiamin diffusion extracellular to periplasm
   Thiamin [extracellular space] <=> Thiamin [periplasm]

382. thiamine transport via ABC system, periplasmatic
   ATP [cytosol] + Water [cytosol] + Thiamin [periplasm] => ADP [cytosol] + proton [cytosol] + hydrogenphosphate [cytosol] + Thiamin [cytosol]

383. Thiamine Transport in via Proton Antiport, periplasmatic
   proton [cytosol] + Thiamin [periplasm] <=> proton [periplasm] + Thiamin [cytosol]

384. Thymidine diffusion extracellular to periplasm
   Thymidine [extracellular space] <=> Thymidine [periplasm]

385. Thymidine Transport in via Proton Symport Reversible, periplasmatic
   proton [periplasm] + Thymidine [periplasm] <=> proton [cytosol] + Thymidine [cytosol]

386. Trimethylamine N-oxide diffusion extracellular to periplasm
   Trimethylamine N-oxide [extracellular space] <=> Trimethylamine N-oxide [periplasm]

387. trimethylamine diffusion extracellular to periplasm
   trimethylamine [extracellular space] <=> trimethylamine [periplasm]

388. Trehalose diffusion extracellular to periplasm
   Trehalose [extracellular space] <=> Trehalose [periplasm]

389. trehalose transport via PEP:Pyr PTS, periplasmatic, EC 2.7.1.69
   Phosphoenolpyruvate [cytosol] + Trehalose [periplasm] => Pyruvate [cytosol] + alpha,alpha-Trehalose 6-phosphate [cytosol]

390. L-tryptophan diffusion extracellular to periplasm
   L-tryptophan [extracellular space] <=> L-tryptophan [periplasm]

391. L-tryptophan reversible transport via proton symport, periplasmatic
   proton [periplasm] + L-tryptophan [periplasm] <=> proton [cytosol] + L-tryptophan [cytosol]

392. Tryptamine transport out via proton symport, periplasmatic
   proton [cytosol] + Tryptamine [cytosol] => proton [periplasm] + Tryptamine [periplasm]

393. Tryptamine diffusion extracellular to periplasm
   Tryptamine [extracellular space] <=> Tryptamine [periplasm]

394. thiosulfate(2-) diffusion extracellular to periplasm
   thiosulfate(2-) [extracellular space] <=> thiosulfate(2-) [periplasm]

395. thiosulfate transport via ABC system, periplasmatic, EC 3.6.3.25
   ATP [cytosol] + Water [cytosol] + thiosulfate(2-) [periplasm] => ADP [cytosol] + proton [cytosol] + hydrogenphosphate [cytosol] + thiosulfate(2-) [cytosol]

396. tetradecanoate (n-C14:0) diffusion extracellular to periplasm
   tetradecanoate (n-C14:0) [extracellular space] <=> tetradecanoate (n-C14:0) [periplasm]

397. Tetradecanoate transport via proton symport, periplasmatic
   proton [periplasm] + tetradecanoate (n-C14:0) [periplasm] => proton [cytosol] + tetradecanoate (n-C14:0) [cytosol]

398. L-tyrosine diffusion extracellular to periplasm
   L-tyrosine [extracellular space] <=> L-tyrosine [periplasm]

399. L-tyrosine reversible transport via proton symport, periplasmatic
   proton [periplasm] + L-tyrosine [periplasm] <=> proton [cytosol] + L-tyrosine [cytosol]

400. uracil diffusion extracellular to periplasm
   uracil [extracellular space] <=> uracil [periplasm]

401. uracil transport in via proton symport, periplasmatic
   proton [periplasm] + uracil [periplasm] => proton [cytosol] + uracil [cytosol]

402. Urea diffusion extracellular to periplasm
   Urea [extracellular space] <=> Urea [periplasm]

403. Urea Transport via Facilitate Diffusion, periplasmatic
   Urea [periplasm] <=> Urea [cytosol]

404. Uridine diffusion extracellular to periplasm
   Uridine [extracellular space] <=> Uridine [periplasm]

405. Uridine Transport in via Proton Symport Reversible, periplasmatic
   proton [periplasm] + Uridine [periplasm] <=> proton [cytosol] + Uridine [cytosol]

406. L-valine diffusion extracellular to periplasm
   L-valine [extracellular space] <=> L-valine [periplasm]

407. L-valine transport via ABC system, periplasmatic
   ATP [cytosol] + Water [cytosol] + L-valine [periplasm] => ADP [cytosol] + proton [cytosol] + hydrogenphosphate [cytosol] + L-valine [cytosol]

408. L-valine reversible transport via proton symport, periplasmatic
   proton [periplasm] + L-valine [periplasm] <=> proton [cytosol] + L-valine [cytosol]

409. Xanthine diffusion extracellular to periplasm
   Xanthine [extracellular space] <=> Xanthine [periplasm]

410. xanthine transport in via proton symport, periplasmatic
   proton [periplasm] + Xanthine [periplasm] => proton [cytosol] + Xanthine [cytosol]

411. xanthosine diffusion extracellular to periplasm
   xanthosine [extracellular space] <=> xanthosine [periplasm]

412. Xanthosine transport via proton symport (periplasm), periplasmatic
   proton [periplasm] + xanthosine [periplasm] <=> proton [cytosol] + xanthosine [cytosol]

413. aldehydo-D-xylose diffusion extracellular to periplasm
   aldehydo-D-xylose [extracellular space] <=> aldehydo-D-xylose [periplasm]

414. D-xylose transport via ABC system, periplasmatic
   ATP [cytosol] + Water [cytosol] + aldehydo-D-xylose [periplasm] => ADP [cytosol] + proton [cytosol] + hydrogenphosphate [cytosol] + aldehydo-D-xylose [cytosol]

415. D-Xylose Reversible Transport, periplasmatic
   aldehydo-D-xylose [periplasm] <=> aldehydo-D-xylose [cytosol]